Transport, Outer Membrane in an organism or community that the file does not name
Subsystem of iSDY_1059 (pascalaldo/bigg_models_data), a genome-scale metabolic model of an organism or community that the file does not name. It holds 39 reactions and 16 genes.

1. N-acetylneuraminate transport via diffusion (extracellular to periplasm) (ACNAMtex)
   N-Acetylneuraminate [extracellular space] ⇌ N-Acetylneuraminate [periplasm]
   Genes: SDY_2328 or SDY_0861

2. adenosine transport via diffusion (extracellular to periplasm) (ADNtex)
   Adenosine [extracellular space] ⇌ Adenosine [periplasm]
   Genes: SDY_0323

3. Adenosylcobalimin transport via ton system (extermal) (ADOCBLtonex)
   Adenosylcobalamin [extracellular space] + H+ [periplasm] → Adenosylcobalamin [periplasm] + H+ [cytosol]
   Genes: SDY_3762 and (SDY_1316 and SDY_3068 and SDY_3067)

4. aerobactin secretion (to extracellular) (ARBTNtex)
   aerobactin minus Fe3 [periplasm] + H+ [periplasm] → H+ [cytosol] + aerobactin minus Fe3 [extracellular space]

5. aerobactin transport via ton system (extracellular) (ARBTNtonex)
   Aerobactin [extracellular space] + H+ [periplasm] → Aerobactin [periplasm] + H+ [cytosol]

6. Cobinamide transport via ton system (extermal) (CBItonex)
   Cobinamide [extracellular space] + H+ [periplasm] → Cobinamide [periplasm] + H+ [cytosol]
   Genes: SDY_3762 and (SDY_1316 and SDY_3068 and SDY_3067)

7. Cob(1)alamin transport via ton system (extermal) (CBL1tonex)
   H+ [periplasm] + Cob(I)alamin [extracellular space] → H+ [cytosol] + Cob(I)alamin [periplasm]
   Genes: SDY_3762 and (SDY_1316 and SDY_3068 and SDY_3067)

8. Chloramphenicol transport via TolC system (CMtpp)
   Chloramphenicol [periplasm] + H+ [periplasm] → Chloramphenicol [extracellular space] + H+ [cytosol]
   Genes: SDY_0456 and SDY_2654 and SDY_3205

9. Coprogen transport via ton system (extracellular) (CPGNtonex)
   H+ [periplasm] + coprogen [extracellular space] → coprogen [periplasm] + H+ [cytosol]
   Genes: SDY_2048 and (SDY_1316 and SDY_3068 and SDY_3067)

10. deoxyadenosine transport via diffusion (extracellular to periplasm) (DADNtex)
   Deoxyadenosine [extracellular space] ⇌ Deoxyadenosine [periplasm]
   Genes: SDY_0323

11. deoxycytidine transport via diffusion (extracellular to periplasm) (DCYTtex)
   Deoxycytidine [extracellular space] ⇌ Deoxycytidine [periplasm]
   Genes: SDY_0323

12. Fatty acid (dodecanoate) transport via facilitated irreversible diffusion (extracellular to periplasm) (DDCAtexi)
   Dodecanoate (n-C12:0) [extracellular space] → Dodecanoate (n-C12:0) [periplasm]
   Genes: SDY_2545

13. Doxorubicin transport via TolC system (DOXRBCNtpp)
   H+ [periplasm] + doxorubicin [periplasm] → H+ [cytosol] + doxorubicin [extracellular space]
   Genes: SDY_0456 and SDY_2654 and SDY_3205

14. deoxyuridine transport via diffusion (extracellular to periplasm) (DURItex)
   Deoxyuridine [extracellular space] ⇌ Deoxyuridine [periplasm]
   Genes: SDY_0323

15. ferric-dicitrate transport via ton system (extracellular) (FE3DCITtonex)
   Fe(III)dicitrate [extracellular space] + H+ [periplasm] → Fe(III)dicitrate [periplasm] + H+ [cytosol]
   Genes: SDY_4297 and (SDY_1316 and SDY_3068 and SDY_3067)

16. ferric 2,3-dihydroxybenzoylserine transport via ton system (extracellular) (FE3DHBZStonex)
   ferric 2,3-dihydroxybenzoylserine [extracellular space] + H+ [periplasm] → ferric 2,3-dihydroxybenzoylserine [periplasm] + H+ [cytosol]
   Genes: SDY_0792 and SDY_1316 and SDY_3068 and SDY_3067

17. Fe(III)hydroxamine transport via ton system (extracellular) (FE3HOXtonex)
   H+ [periplasm] + Fe(III)hydroxamate [extracellular space] → Fe(III)hydroxamate [periplasm] + H+ [cytosol]
   Genes: SDY_0166 and (SDY_1316 and SDY_3068 and SDY_3067)

18. ferrichrome transport via ton system (extracellular) (FECRMtonex)
   Ferrichrome [extracellular space] + H+ [periplasm] → Ferrichrome [periplasm] + H+ [cytosol]
   Genes: SDY_0166 and (SDY_1316 and SDY_3068 and SDY_3067)

19. Fe-enterobactin transport via ton system (extracellular) (FEENTERtonex)
   Fe-enterobactin [extracellular space] + H+ [periplasm] → Fe-enterobactin [periplasm] + H+ [cytosol]
   Genes: SDY_0512 and (SDY_1316 and SDY_3068 and SDY_3067)

20. ferroxamine transport via ton system (extracellular) (FEOXAMtonex)
   ferroxamine [extracellular space] + H+ [periplasm] → H+ [cytosol] + ferroxamine [periplasm]
   Genes: SDY_0166 and (SDY_1316 and SDY_3068 and SDY_3067)

21. Fusidic acid transport via TolC system (FUSAtpp)
   H+ [periplasm] + fusidic acid [periplasm] → fusidic acid [extracellular space] + H+ [cytosol]
   Genes: SDY_0456 and SDY_2654 and SDY_3205

22. Guanine transport via diffusion (extracellular to periplasm) (GUAtex)
   Guanine [extracellular space] ⇌ Guanine [periplasm]
   Genes: SDY_0323

23. Hexadecanoate transport via facilitated irreversible diffusion (extracellular to periplasm) (HDCAtexi)
   Hexadecanoate (n-C16:0) [extracellular space] → Hexadecanoate (n-C16:0) [periplasm]
   Genes: SDY_2545

24. Hexadecenoate transport via facilitated irreversible diffusion (extracellular to periplasm) (HDCEAtexi)
   Hexadecenoate (n-C16:1) [extracellular space] → Hexadecenoate (n-C16:1) [periplasm]
   Genes: SDY_2545

25. inosine transport via diffusion (extracellular to periplasm) (INStex)
   Inosine [extracellular space] ⇌ Inosine [periplasm]
   Genes: SDY_0323

26. Minocycline transport via TolC system (MINCYCtpp)
   H+ [periplasm] + minocycline [periplasm] → minocycline [extracellular space] + H+ [cytosol]
   Genes: SDY_0456 and SDY_2654 and SDY_3205

27. myo-inositol phosphate transport via diffusion (extracellular to periplasm) (MINOHPtexi)
   myo-Inositol hexakisphosphate [extracellular space] → myo-Inositol hexakisphosphate [periplasm]

28. Octadecanoate transport via facilitated irreversible diffusion (extracellular to periplasm) (OCDCAtexi)
   octadecanoate (n-C18:0) [extracellular space] → octadecanoate (n-C18:0) [periplasm]
   Genes: SDY_2545

29. Octadecenoate (n-C18:1) transport via facilitated irreversible diffusion (extracellular to periplasm) (OCDCEAtexi)
   octadecenoate (n-C18:1) [extracellular space] → octadecenoate (n-C18:1) [periplasm]
   Genes: SDY_2545

30. protoheme transport irreversible out via diffusion (periplasm to extracellular) (PHEMEtiex)
   Protoheme [periplasm] → Protoheme [extracellular space]

31. Tetradecanoate transport via facilitated irreversible diffusion (extracellular to periplasm) (TTDCAtexi)
   tetradecanoate (n-C14:0) [extracellular space] → tetradecanoate (n-C14:0) [periplasm]
   Genes: SDY_2545

32. Tetradecenoate transport via facilitated irreversible diffusion (extracellular to periplasm) (TTDCEAtexi)
   tetradecenoate (n-C14:1) [extracellular space] → tetradecenoate (n-C14:1) [periplasm]
   Genes: SDY_2545

33. Tetracycline transport via TolC system (TTRCYCtpp)
   tetracycline [periplasm] + H+ [periplasm] → H+ [cytosol] + tetracycline [extracellular space]
   Genes: SDY_0456 and SDY_2654 and SDY_3205

34. uridine transport via diffusion (extracellular to periplasm) (URItex)
   Uridine [extracellular space] ⇌ Uridine [periplasm]
   Genes: SDY_0323

35. 4-hydroxyphenylacetate transport via diffusion (extracellular to periplasm) (HPAtex)
   4-Hydroxyphenylacetate [extracellular space] ⇌ 4-Hydroxyphenylacetate [periplasm]
   Genes: SDY_2328 or SDY_0861

36. Novobiocin transport via diffusion (extracellular to periplasm) (NOVBCNtex)
   novobiocin [extracellular space] ⇌ novobiocin [periplasm]
   Genes: none (spontaneous)

37. Novobiocin transport via TolC system (NOVBCNtpp)
   novobiocin [periplasm] + H+ [periplasm] → novobiocin [extracellular space] + H+ [cytosol]
   Genes: SDY_0456 and SDY_2654 and SDY_3205

38. Rifampin transport via diffusion (extracellular to periplasm) (RFAMPtex)
   rifampin [extracellular space] ⇌ rifampin [periplasm]
   Genes: none (spontaneous)

39. Rifampin transport via TolC system (RFAMPtpp)
   rifampin [periplasm] + H+ [periplasm] → rifampin [extracellular space] + H+ [cytosol]
   Genes: SDY_0456 and SDY_2654 and SDY_3205

Genes: SDY_2328, SDY_0861, SDY_0323, SDY_3762, SDY_1316, SDY_3068, SDY_3067, SDY_0456, SDY_2654, SDY_3205, SDY_2048, SDY_2545, SDY_4297, SDY_0792, SDY_0166, SDY_0512